One subsystem of Mada106 (Talon-Jost/SynCom), a genome-scale metabolic model of an organism or community that the file does not name: 3 reactions and 8 genes.

- NAD + Retinol <-> H+ + NADH + Retinal in the cytosol. Retinol:NAD+ oxidoreductase (EC 1.1.1.105), encoded by gnl_DSMZ_unitig_0_quiver_consensus_251566_252099 or gnl_DSMZ_unitig_0_quiver_consensus_2879521_2878382.
- H2O + NAD + Retinal <-> 2 H+ + NADH + Tretin M in the cytosol. retinal:NAD+ oxidoreductase (EC 1.2.1.36), encoded by gnl_DSMZ_unitig_0_quiver_consensus_1021417_1022817 or gnl_DSMZ_unitig_0_quiver_consensus_1032989_1034404 or gnl_DSMZ_unitig_0_quiver_consensus_1567961_1566486 or gnl_DSMZ_unitig_0_quiver_consensus_2459018_2457528 or gnl_DSMZ_unitig_0_quiver_consensus_2879809_2881311 or gnl_DSMZ_unitig_0_quiver_consensus_3071914_3070475.
- H2O + NAD + 9-cis-Retinal <-> 2 H+ + NADH + 9-cis-Retinoic acid in the cytosol. retinal:NAD+ oxidoreductase (EC 1.2.1.36), encoded by gnl_DSMZ_unitig_0_quiver_consensus_1021417_1022817 or gnl_DSMZ_unitig_0_quiver_consensus_1032989_1034404 or gnl_DSMZ_unitig_0_quiver_consensus_1567961_1566486 or gnl_DSMZ_unitig_0_quiver_consensus_2459018_2457528 or gnl_DSMZ_unitig_0_quiver_consensus_2879809_2881311 or gnl_DSMZ_unitig_0_quiver_consensus_3071914_3070475.

Genes: gnl_DSMZ_unitig_0_quiver_consensus_1021417_1022817, gnl_DSMZ_unitig_0_quiver_consensus_1032989_1034404, gnl_DSMZ_unitig_0_quiver_consensus_1567961_1566486, gnl_DSMZ_unitig_0_quiver_consensus_2459018_2457528, gnl_DSMZ_unitig_0_quiver_consensus_2879809_2881311, gnl_DSMZ_unitig_0_quiver_consensus_3071914_3070475, gnl_DSMZ_unitig_0_quiver_consensus_251566_252099, gnl_DSMZ_unitig_0_quiver_consensus_2879521_2878382

Subsystem: retinoate biosynthesis I